GCA_040096145.1 (dienerlab/2026_strain_course): 1,2-propanediol biosynthesis from lactate (engineered)
Organism: an organism or community that the file does not name
6 reactions and 8 genes.

1. lactoyl-CoA:propanoate CoA-transferase, EC 2.8.3.1
   Propionate + Lactoyl-CoA <=> H+ + L-Lactate + Propionyl-CoA  (cytosol)
   Genes: JBBMFH010000031_1_34

2. Acetyl-CoA:propanoate CoA-transferase, EC 2.8.3.1
   Acetyl-CoA + Propionate <=> Acetate + Propionyl-CoA  (cytosol)
   Genes: JBBMFH010000031_1_34

3. rxn03798, EC 2.8.3.1
   Acetate + Lactoyl-CoA <=> H+ + L-Lactate + Acetyl-CoA  (cytosol)
   Genes: JBBMFH010000031_1_34

4. Propane-1,2-diol:NADP+ oxidoreductase, EC 1.1.1.55
   NADP + 1,2-Propanediol <=> H+ + NADPH + L-Lactaldehyde  (cytosol)
   Genes: JBBMFH010000007_1_106

5. Propane-1,2-diol:NAD+ 1-oxidoreductase, EC 1.1.1.21
   NADP + (2S)-propane-1,2-diol <=> H+ + NADPH + L-Lactaldehyde  (cytosol)
   Genes: JBBMFH010000007_1_106 or JBBMFH010000009_1_109 or JBBMFH010000016_1_15 or JBBMFH010000016_1_4 or JBBMFH010000016_1_5 or JBBMFH010000022_1_122 or JBBMFH010000025_1_8

6. Propane-1,2-diol:NAD+ 1-oxidoreductase, EC 1.1.1.21
   NADP + 1,2-Propanediol <=> H+ + NADPH + Lactaldehyde  (cytosol)
   Genes: JBBMFH010000007_1_106 or JBBMFH010000009_1_109 or JBBMFH010000016_1_15 or JBBMFH010000016_1_4 or JBBMFH010000016_1_5 or JBBMFH010000022_1_122 or JBBMFH010000025_1_8

Genes: JBBMFH010000031_1_34, JBBMFH010000007_1_106, JBBMFH010000009_1_109, JBBMFH010000016_1_15, JBBMFH010000016_1_4, JBBMFH010000016_1_5, JBBMFH010000022_1_122, JBBMFH010000025_1_8